# Biosynthesis of amino acids - Finegoldia magna
KEGG pathway fma01230
Organism: Finegoldia magna (Prokaryotes > Bacteria > other Bacillota > Finegoldia)
Projected from a reference pathway through KEGG orthologs, so not all of it need apply to this organism.
Class: Pathway map

Pentose phosphate pathway, non-oxidative phase, fructose-6P => ribose-5P (module M00007, complete in this genome)
Step 1: D-Fructose 6-phosphate + D-Glyceraldehyde 3-phosphate <=> D-Erythrose 4-phosphate + D-Xylulose 5-phosphate (R01067, EC 2.2.1.1). Catalysed by transketolase: FMG_0796.
Step 2: D-Erythrose 4-phosphate + D-Fructose 6-phosphate <=> Sedoheptulose 7-phosphate + D-Glyceraldehyde 3-phosphate. Sedoheptulose 7-phosphate + D-Glyceraldehyde 3-phosphate <=> D-Erythrose 4-phosphate + D-Fructose 6-phosphate (R08575, EC 2.2.1.2). Catalysed by transaldolase: FMG_1537.
Step 3: Sedoheptulose 7-phosphate + D-Glyceraldehyde 3-phosphate <=> D-Ribose 5-phosphate + D-Xylulose 5-phosphate (R01641, EC 2.2.1.1). Catalysed by transketolase: FMG_0796.
Step 4: D-Xylulose 5-phosphate <=> D-Ribulose 5-phosphate. D-Ribulose 5-phosphate <=> D-Xylulose 5-phosphate (R01529, EC 5.1.3.1). Catalysed by ribulose-phosphate 3-epimerase: FMG_0669.
Step 5: D-Ribulose 5-phosphate <=> D-Ribose 5-phosphate. D-Ribose 5-phosphate <=> D-Ribulose 5-phosphate (R01056, EC 5.3.1.6). Catalysed by ribose 5-phosphate isomerase B: FMG_0342.

Methionine biosynthesis, aspartate => homoserine => methionine (module M00017, partly present)
Step 1: L-Aspartate => 4-Phospho-L-aspartate. ATP + L-Aspartate <=> ADP + 4-Phospho-L-aspartate (R00480, EC 2.7.2.4). Catalysed by aspartate kinase: FMG_0317.
Step 2: 4-Phospho-L-aspartate => L-Aspartate 4-semialdehyde. L-Aspartate 4-semialdehyde + Orthophosphate + NADP+ <=> 4-Phospho-L-aspartate + NADPH + H+ (R02291, EC 1.2.1.11). Catalysed by aspartate-semialdehyde dehydrogenase: FMG_0318.
Step 3: L-Aspartate 4-semialdehyde => L-Homoserine. L-Homoserine + NAD+ <=> L-Aspartate 4-semialdehyde + NADH + H+ (R01773, EC 1.1.1.3). Catalysed by homoserine dehydrogenase: FMG_0319. Alternatively: L-Homoserine + NADP+ <=> L-Aspartate 4-semialdehyde + NADPH + H+ (R01775, EC 1.1.1.3). Catalysed by homoserine dehydrogenase: FMG_0319.
Step 4: L-Homoserine => O-Succinyl-L-homoserine. Reaction R01777. No gene is listed for this step.
Step 5: O-Succinyl-L-homoserine => L-Cystathionine. Reaction R03260. No gene is listed for this step.
Step 6: From the product of step 3: L-Homoserine => O-Phospho-L-homoserine. Reaction R01771. No gene is listed for this step.
Step 7: O-Phospho-L-homoserine => L-Cystathionine. Reaction R13363. No gene is listed for this step.
Step 8: L-Cystathionine => L-Homocysteine. L-Cystathionine + H2O <=> L-Homocysteine + Ammonia + Pyruvate (R01286, EC 4.4.1.13). Catalysed by cysteine-S-conjugate beta-lyase: FMG_1465.
Step 9: L-Homocysteine => L-Methionine. 5-Methyltetrahydropteroyltri-L-glutamate + L-Homocysteine <=> Tetrahydropteroyltri-L-glutamate + L-Methionine (R04405, EC 2.1.1.14). Catalysed by 5-methyltetrahydropteroyltriglutamate--homocysteine methyltransferase: FMG_0388.

Shikimate pathway, phosphoenolpyruvate + erythrose-4P => chorismate (module M00022, partly present)
Step 1: Phosphoenolpyruvate + D-Erythrose 4-phosphate => 2-Dehydro-3-deoxy-D-arabino-heptonate 7-phosphate. Phosphoenolpyruvate + D-Erythrose 4-phosphate + H2O <=> 2-Dehydro-3-deoxy-D-arabino-heptonate 7-phosphate + Orthophosphate (R01826, EC 2.5.1.54). Catalysed by 3-deoxy-7-phosphoheptulonate synthase: FMG_1243.
Step 2: 2-Dehydro-3-deoxy-D-arabino-heptonate 7-phosphate => 3-Dehydroquinate. 2-Dehydro-3-deoxy-D-arabino-heptonate 7-phosphate <=> 3-Dehydroquinate + Orthophosphate (R03083, EC 4.2.3.4). Catalysed by 3-dehydroquinate synthase: FMG_1242.
Step 3: 3-Dehydroquinate => 3-Dehydroshikimate. 3-Dehydroquinate <=> 3-Dehydroshikimate + H2O (R03084, EC 4.2.1.10). Catalysed by 3-dehydroquinate dehydratase II: FMG_1237.
Step 4: 3-Dehydroshikimate => Shikimate. Reaction R02413. No gene is listed for this step.
Step 5: Shikimate => Shikimate 3-phosphate. Reaction R02412. No gene is listed for this step.
Step 6: Shikimate 3-phosphate => 5-O-(1-Carboxyvinyl)-3-phosphoshikimate. Phosphoenolpyruvate + Shikimate 3-phosphate <=> Orthophosphate + 5-O-(1-Carboxyvinyl)-3-phosphoshikimate (R03460, EC 2.5.1.19). Catalysed by 3-phosphoshikimate 1-carboxyvinyltransferase: FMG_1241.
Step 7: 5-O-(1-Carboxyvinyl)-3-phosphoshikimate => Chorismate. 5-O-(1-Carboxyvinyl)-3-phosphoshikimate <=> Chorismate + Orthophosphate (R01714, EC 4.2.3.5). Catalysed by chorismate synthase: FMG_1240.

Glycolysis, core module involving three-carbon compounds (module M00002, partly present)
Step 1: Glycerone phosphate <=> D-Glyceraldehyde 3-phosphate. D-Glyceraldehyde 3-phosphate <=> Glycerone phosphate (R01015, EC 5.3.1.1). Catalysed by triosephosphate isomerase (TIM): FMG_0791.
Step 2: D-Glyceraldehyde 3-phosphate <=> 3-Phospho-D-glyceroyl phosphate. Reaction R01061 or R01063. No gene is listed for this step.
Step 3: 3-Phospho-D-glyceroyl phosphate <=> 3-Phospho-D-glycerate. ATP + 3-Phospho-D-glycerate <=> ADP + 3-Phospho-D-glyceroyl phosphate (R01512, EC 2.7.2.3). Catalysed by phosphoglycerate kinase: FMG_0792.
Step 4: 3-Phospho-D-glycerate <=> 2-Phospho-D-glycerate. 2-Phospho-D-glycerate <=> 3-Phospho-D-glycerate (R01518, EC 5.4.2.12). Catalysed by 2,3-bisphosphoglycerate-independent phosphoglycerate mutase: FMG_0790; 2,3-bisphosphoglycerate-independent phosphoglycerate mutase: FMG_0474.
Step 5: 2-Phospho-D-glycerate <=> Phosphoenolpyruvate. 2-Phospho-D-glycerate <=> Phosphoenolpyruvate + H2O (R00658, EC 4.2.1.11). Catalysed by enolase 1/2/3: FMG_0789.
Step 6: Phosphoenolpyruvate => Pyruvate. ATP + Pyruvate <=> ADP + Phosphoenolpyruvate (R00200, EC 2.7.1.40). Catalysed by pyruvate kinase: FMG_1001.

Cysteine biosynthesis, methionine => cysteine (module M00609, partly present)
Step 1: L-Methionine => S-Adenosyl-L-methionine. Orthophosphate + Diphosphate + S-Adenosyl-L-methionine <=> ATP + L-Methionine + H2O (R00177, EC 2.5.1.6). Catalysed by S-adenosylmethionine synthetase: FMG_1158.
Step 2: S-Adenosyl-L-methionine => S-Adenosyl-L-homocysteine. Reaction R10404. No gene is listed for this step.
Step 3: S-Adenosyl-L-homocysteine => S-Ribosyl-L-homocysteine. S-Adenosyl-L-homocysteine + H2O <=> S-Ribosyl-L-homocysteine + Adenine (R00194, EC 3.2.2.9). Catalysed by adenosylhomocysteine nucleosidase: FMG_1222.
Step 4: S-Ribosyl-L-homocysteine => L-Homocysteine. S-Ribosyl-L-homocysteine <=> (S)-4,5-Dihydroxypentane-2,3-dione + L-Homocysteine (R01291, EC 4.4.1.21). Catalysed by S-ribosylhomocysteine lyase: FMG_0716.
Step 5: L-Homocysteine => L-Cystathionine. Reaction R10305. No gene is listed for this step.
Step 6: L-Cystathionine => L-Cysteine. Reaction R01001. No gene is listed for this step.

Formaldehyde assimilation, ribulose monophosphate pathway (module M00345, partly present)
Step 1: D-Ribulose 5-phosphate + Formaldehyde <=> D-arabino-Hex-3-ulose 6-phosphate. Reaction R05338. No gene is listed for this step.
Step 2: D-arabino-Hex-3-ulose 6-phosphate <=> D-Fructose 6-phosphate. Reaction R05339. No gene is listed for this step.
Step 3: D-Fructose 6-phosphate <=> D-Fructose 1,6-bisphosphate. ATP + D-Fructose 6-phosphate <=> ADP + D-Fructose 1,6-bisphosphate (R00756, EC 2.7.1.11). Catalysed by 6-phosphofructokinase 1: FMG_1002; ATP-dependent phosphofructokinase / diphosphate-dependent phosphofructokinase: FMG_0486.
Step 4: D-Fructose 1,6-bisphosphate <=> D-Glyceraldehyde 3-phosphate. D-Fructose 1,6-bisphosphate <=> Glycerone phosphate + D-Glyceraldehyde 3-phosphate (R01068, EC 4.1.2.13). Catalysed by fructose-bisphosphate aldolase, class II: FMG_1283.

Further reactions
* 3-Methyl-2-oxobutanoic acid <=> L-Valine. L-Valine + 2-Oxoglutarate <=> 3-Methyl-2-oxobutanoic acid + L-Glutamate (R01214, EC 2.6.1.42). Catalysed by branched-chain amino acid aminotransferase: FMG_1138.
* (S)-3-Methyl-2-oxopentanoic acid <=> L-Isoleucine. L-Isoleucine + 2-Oxoglutarate <=> (S)-3-Methyl-2-oxopentanoic acid + L-Glutamate (R02199, EC 2.6.1.42). Catalysed by branched-chain amino acid aminotransferase: FMG_1138.
* Carbamoyl phosphate + L-Ornithine => L-Citrulline. Carbamoyl phosphate + L-Ornithine <=> Orthophosphate + L-Citrulline (R01398, EC 2.1.3.3). Catalysed by ornithine carbamoyltransferase: FMG_0456.
* O-Phospho-L-homoserine => L-Threonine. O-Phospho-L-homoserine + H2O <=> L-Threonine + Orthophosphate (R01466, EC 4.2.3.1). Catalysed by threonine synthase: FMG_0320, FMG_1264.
* Chorismate <=> Prephenate (R01715, EC 5.4.99.5). Catalysed by chorismate mutase: FMG_1239.
* Phenylpyruvate => L-Phenylalanine. L-Phenylalanine + 2-Oxoglutarate <=> Phenylpyruvate + L-Glutamate (R00694, EC 2.6.1.1). Catalysed by aspartate aminotransferase: FMG_0750.
* 3-(4-Hydroxyphenyl)pyruvate => L-Tyrosine. L-Tyrosine + 2-Oxoglutarate <=> 3-(4-Hydroxyphenyl)pyruvate + L-Glutamate (R00734, EC 2.6.1.1). Catalysed by aspartate aminotransferase: FMG_0750.
* D-Ribose 5-phosphate => 5-Phospho-alpha-D-ribose 1-diphosphate. ATP + D-Ribose 5-phosphate <=> AMP + 5-Phospho-alpha-D-ribose 1-diphosphate (R01049, EC 2.7.6.1). Catalysed by ribose-phosphate pyrophosphokinase: FMG_1149.
* L-Histidinol phosphate => L-Histidinol. L-Histidinol phosphate + H2O <=> L-Histidinol + Orthophosphate (R03013, EC 3.1.3.15). Catalysed by histidinol-phosphatase (PHP family): FMG_0406.
* Pyruvate => Oxaloacetate. ATP + Pyruvate + HCO3- <=> ADP + Orthophosphate + Oxaloacetate (R00344, EC 6.4.1.1). Catalysed by pyruvate carboxylase: FMG_1572.
* L-Aspartate <=> Oxaloacetate. L-Aspartate + 2-Oxoglutarate <=> Oxaloacetate + L-Glutamate (R00355, EC 2.6.1.1). Catalysed by aspartate aminotransferase: FMG_0750.
* L-Aspartate => L-Asparagine. ATP + L-Aspartate + Ammonia <=> AMP + Diphosphate + L-Asparagine (R00483, EC 6.3.1.1). Catalysed by aspartate--ammonia ligase: FMG_0872.
* L-Glutamate => L-Glutamine. ATP + L-Glutamate + Ammonia <=> ADP + Orthophosphate + L-Glutamine (R00253, EC 6.3.1.2). Catalysed by glutamine synthetase: FMG_0992.
* L-Threonine <=> Glycine. L-Threonine <=> Glycine + Acetaldehyde (R00751, EC 4.1.2.48). Catalysed by threonine aldolase: FMG_1252.
* Glycine <=> L-Serine. 5,10-Methylenetetrahydrofolate + Glycine + H2O <=> Tetrahydrofolate + L-Serine (R00945, EC 2.1.2.1). Catalysed by glycine hydroxymethyltransferase: FMG_0855.
* L-Serine => Pyruvate. L-Serine <=> Pyruvate + Ammonia (R00220, EC 4.3.1.17). Catalysed by L-serine dehydratase: FMG_1503, FMG_1504.
* L-Leucine <=> 4-Methyl-2-oxopentanoate. L-Leucine + 2-Oxoglutarate <=> 4-Methyl-2-oxopentanoate + L-Glutamate (R01090, EC 2.6.1.42). Catalysed by branched-chain amino acid aminotransferase: FMG_1138.

Modules complete in this genome
* PRPP biosynthesis, ribose-5P => PRPP (M00005)
* Pentose phosphate pathway, non-oxidative phase, fructose-6P => ribose-5P (M00007)
